bin23.fa_assembly.RAST.mdl (vicru93/Community-scale-metabolic-modelling-in-AD): Streptomycin biosynthesis
Organism: an organism or community that the file does not name
6 reactions and 18 genes.
The model file names no subsystems; reactions are grouped by the subsystem or pathway that their identifiers have in BiGG, VMH, KEGG or MetaCyc, so a group may be only a fragment of its pathway.

- NAD + L-Inositol <=> NADH + H+ + 2-Inosose in the cytosol. myo-Inositol:NAD+ 2-oxidoreductase (EC 1.1.1.18), encoded by bin23.fa_assembly.RAST.CDS.657 and bin23.fa_assembly.RAST.CDS.620 and bin23.fa_assembly.RAST.CDS.1544 and bin23.fa_assembly.RAST.CDS.1634 and bin23.fa_assembly.RAST.CDS.620_mRNA and bin23.fa_assembly.RAST.CDS.1634_mRNA and bin23.fa_assembly.RAST.CDS.1544_mRNA and bin23.fa_assembly.RAST.CDS.657_mRNA.
- Glucose-1-phosphate + TTP => PPi + dTDPglucose in the cytosol. dTTP:alpha-D-glucose-1-phosphate thymidylyltransferase (EC 2.7.7.24), encoded by bin23.fa_assembly.RAST.CDS.632 and bin23.fa_assembly.RAST.CDS.632_mRNA.
- dTDPglucose => H2O + dTDP-4-oxo-6-deoxy-D-glucose in the cytosol. dTDPglucose 4,6-hydro-lyase (EC 4.2.1.46), encoded by bin23.fa_assembly.RAST.CDS.2074_mRNA and bin23.fa_assembly.RAST.CDS.2074.
- dTDP-4-oxo-6-deoxy-D-glucose <=> dTDP-4-oxo-L-rhamnose in the cytosol. dTDP-4-dehydro-6-deoxy-D-glucose 3,5-epimerase (EC 5.1.3.13), encoded by bin23.fa_assembly.RAST.CDS.633_mRNA and bin23.fa_assembly.RAST.CDS.633.
- NADP + dTDP-rhamnose <=> NADPH + H+ + dTDP-4-oxo-L-rhamnose in the cytosol. dTDP-6-deoxy-L-mannose:NADP+ 4-oxidoreductase (EC 1.1.1.133), encoded by bin23.fa_assembly.RAST.CDS.2182 and bin23.fa_assembly.RAST.CDS.2182_mRNA.
- ATP + D-Glucose <=> ADP + H+ + D-glucose-6-phosphate in the cytosol. ATP:D-glucose 6-phosphotransferase (EC 2.7.1.1, 2.7.1.2), encoded by bin23.fa_assembly.RAST.CDS.424 and bin23.fa_assembly.RAST.CDS.424_mRNA.